ATP-driven transport in an organism or community that the file does not name
Subsystem of GCF_009874135.1 (pascalaldo/bigg_models_data), a genome-scale metabolic model of an organism or community that the file does not name. It holds 13 reactions and 22 genes.
The model file names no subsystems; reactions are grouped by the subsystem or pathway that their identifiers have in BiGG, VMH, KEGG or MetaCyc, so a group may be only a fragment of its pathway.

- L-Arginine [extracellular space] + ATP [cytosol] + H2O [cytosol] -> ADP [cytosol] + L-Arginine [cytosol] + H+ [cytosol] + Phosphate [cytosol]. L-arginine transport via ABC system (EC 3.6.3.21), encoded by CLOINNGCF_009874135_02795 or CLOINNGCF_009874135_05405 or CLOINNGCF_009874135_05410 or CLOINNGCF_009874135_06780 or (CLOINNGCF_009874135_22140 and CLOINNGCF_009874135_22145 and CLOINNGCF_009874135_22150).
- L-Asparagine [extracellular space] + ATP [cytosol] + H2O [cytosol] -> ADP [cytosol] + L-Asparagine [cytosol] + H+ [cytosol] + Phosphate [cytosol]. L-asparagine transport via ABC system, encoded by CLOINNGCF_009874135_02795 or CLOINNGCF_009874135_05405 or CLOINNGCF_009874135_05410 or CLOINNGCF_009874135_06780.
- ATP [cytosol] + Glycine [extracellular space] + H2O [cytosol] -> ADP [cytosol] + Glycine [cytosol] + H+ [cytosol] + Phosphate [cytosol]. Glycine transport via ABC system, encoded by CLOINNGCF_009874135_02795 or CLOINNGCF_009874135_05405 or CLOINNGCF_009874135_05410 or CLOINNGCF_009874135_06780.
- ATP [cytosol] + H2O [cytosol] + L-Lysine [extracellular space] -> ADP [cytosol] + H+ [cytosol] + L-Lysine [cytosol] + Phosphate [cytosol]. L-lysine transport via ABC system (EC 3.6.3.21), encoded by CLOINNGCF_009874135_02795 or CLOINNGCF_009874135_05405 or CLOINNGCF_009874135_05410 or CLOINNGCF_009874135_06780.
- ATP [cytosol] + H2O [cytosol] + Sodium [extracellular space] -> ADP [cytosol] + H+ [cytosol] + Sodium [cytosol] + Phosphate [cytosol]. NAabc, encoded by CLOINNGCF_009874135_00225 or CLOINNGCF_009874135_09145 or CLOINNGCF_009874135_10220.
- ATP [cytosol] + H2O [cytosol] + Nitrate [extracellular space] -> ADP [cytosol] + H+ [cytosol] + Nitrate [cytosol] + Phosphate [cytosol]. NO3abc, encoded by CLOINNGCF_009874135_17790 or CLOINNGCF_009874135_21995 or (CLOINNGCF_009874135_20880 and CLOINNGCF_009874135_20885 and CLOINNGCF_009874135_20890).
- ATP [cytosol] + H2O [cytosol] + L-Phenylalanine [extracellular space] -> ADP [cytosol] + H+ [cytosol] + L-Phenylalanine [cytosol] + Phosphate [cytosol]. PHEabc, encoded by CLOINNGCF_009874135_02795 or CLOINNGCF_009874135_05405 or CLOINNGCF_009874135_05410 or CLOINNGCF_009874135_06780.
- ATP [cytosol] + H2O [cytosol] + Phosphonate [extracellular space] -> ADP [cytosol] + H+ [cytosol] + Phosphate [cytosol] + Phosphonate [cytosol]. PPATabc, encoded by CLOINNGCF_009874135_08870 or CLOINNGCF_009874135_08885.
- ATP [cytosol] + H2O [cytosol] + Raffinose [extracellular space] -> ADP [cytosol] + H+ [cytosol] + Phosphate [cytosol] + Raffinose [cytosol]. Raffinose transport via ABC system (import), no gene assigned.
- ATP [cytosol] + H2O [cytosol] + L-Serine [extracellular space] -> ADP [cytosol] + H+ [cytosol] + Phosphate [cytosol] + L-Serine [cytosol]. L-serine transport via ABC system, encoded by CLOINNGCF_009874135_02795 or CLOINNGCF_009874135_05405 or CLOINNGCF_009874135_05410 or CLOINNGCF_009874135_06780.
- ATP [cytosol] + H2O [cytosol] + L-Threonine [extracellular space] -> ADP [cytosol] + H+ [cytosol] + Phosphate [cytosol] + L-Threonine [cytosol]. L-threonine transport via ABC system, encoded by CLOINNGCF_009874135_02795 or CLOINNGCF_009874135_05405 or CLOINNGCF_009874135_05410 or CLOINNGCF_009874135_06780 or (CLOINNGCF_009874135_01430 and CLOINNGCF_009874135_01435 and CLOINNGCF_009874135_01440 and CLOINNGCF_009874135_01445 and CLOINNGCF_009874135_01450).
- ATP [cytosol] + H2O [cytosol] + L-Tryptophan [extracellular space] -> ADP [cytosol] + H+ [cytosol] + Phosphate [cytosol] + L-Tryptophan [cytosol]. TRPabc, encoded by CLOINNGCF_009874135_02795 or CLOINNGCF_009874135_05405 or CLOINNGCF_009874135_05410 or CLOINNGCF_009874135_06780.
- ATP [cytosol] + H2O [cytosol] + L-Tyrosine [extracellular space] -> ADP [cytosol] + H+ [cytosol] + Phosphate [cytosol] + L-Tyrosine [cytosol]. TYRabc, encoded by CLOINNGCF_009874135_02795 or CLOINNGCF_009874135_05405 or CLOINNGCF_009874135_05410 or CLOINNGCF_009874135_06780.

Genes: CLOINNGCF_009874135_02795, CLOINNGCF_009874135_05405, CLOINNGCF_009874135_05410, CLOINNGCF_009874135_06780, CLOINNGCF_009874135_22140, CLOINNGCF_009874135_22145, CLOINNGCF_009874135_22150, CLOINNGCF_009874135_00225, CLOINNGCF_009874135_09145, CLOINNGCF_009874135_10220, CLOINNGCF_009874135_17790, CLOINNGCF_009874135_21995, CLOINNGCF_009874135_20880, CLOINNGCF_009874135_20885, CLOINNGCF_009874135_20890, CLOINNGCF_009874135_08870, CLOINNGCF_009874135_08885, CLOINNGCF_009874135_01430, CLOINNGCF_009874135_01435, CLOINNGCF_009874135_01440, CLOINNGCF_009874135_01445, CLOINNGCF_009874135_01450